Biosynthesis of cofactors - Cucurbita pepo subsp. pepo (vegetable marrow) (part 2 of 2)
KEGG pathway cpep01240
Organism: Cucurbita pepo subsp. pepo (vegetable marrow) (Eukaryotes > Plants > Eudicots > Cucumber family)
Projected from a reference pathway through KEGG orthologs, so not all of it need apply to this organism.

Adenine ribonucleotide biosynthesis, IMP => ADP,ATP (module M00049, complete in this genome)
(3) AMP => ADP. ATP + AMP <=> 2 ADP (R00127, EC 2.7.4.3). Catalysed by adenylate kinase: 111779658, 111781759, 111782121, 111790967, 111791046, 111793052, 111798561, 111802604, 111804432, 111808584; adenylate kinase: 111776854, 111794501.
(4) ADP => ATP. ATP + NDP <=> ADP + Nucleoside triphosphate (R00331, EC 2.7.4.6). Catalysed by nucleoside-diphosphate kinase: 111778974, 111782527, NDPK1, 111802571.

Lipoic acid biosynthesis, plants and bacteria, octanoyl-ACP => dihydrolipoyl-E2/H (module M00881, complete in this genome)
(1) Octanoyl-[acp] => [Lipoyl-carrier protein E2]-N6-octanoyl-L-lysine. Octanoyl-[acp] + Lipoyl-carrier protein E2 <=> [Lipoyl-carrier protein E2]-N6-octanoyl-L-lysine + Acyl-carrier protein (R12427, EC 2.3.1.181). Catalysed by lipoyl(octanoyl) transferase: 111801787.
(2) [Lipoyl-carrier protein E2]-N6-octanoyl-L-lysine => Enzyme N6-(dihydrolipoyl)lysine. [Lipoyl-carrier protein E2]-N6-octanoyl-L-lysine + [Fe-S] cluster scaffold protein carrying a [4Fe-4S]2+ cluster + 2 S-Adenosyl-L-methionine + 2 Reduced [2Fe-2S] ferredoxin + 8 H+ <=> Enzyme N6-(dihydrolipoyl)lysine + [Fe-S] cluster scaffold protein + 2 Hydrogen sulfide + 4 Fe2+ + 2 L-Methionine + 2 5'-Deoxyadenosine + 2 Oxidized [2Fe-2S] ferredoxin (R12423, EC 2.8.1.8). Catalysed by lipoyl synthase: 111793397, 111801634, 111811728.
(3) From the substrate of step 1: Octanoyl-[acp] => [Glycine cleavage system H]-N6-octanoyl-L-lysine. Octanoyl-[acp] + Glycine cleavage system H <=> [Glycine cleavage system H]-N6-octanoyl-L-lysine + Acyl-carrier protein (R12428, EC 2.3.1.181). Catalysed by lipoyl(octanoyl) transferase: 111801787; lipoyl(octanoyl) transferase 2: LIP2 (111780631).
(4) [Glycine cleavage system H]-N6-octanoyl-L-lysine => Dihydrolipoylprotein. [Glycine cleavage system H]-N6-octanoyl-L-lysine + [Fe-S] cluster scaffold protein carrying a [4Fe-4S]2+ cluster + 2 S-Adenosyl-L-methionine + 2 Reduced [2Fe-2S] ferredoxin + 8 H+ <=> Dihydrolipoylprotein + [Fe-S] cluster scaffold protein + 2 Hydrogen sulfide + 4 Fe2+ + 2 L-Methionine + 2 5'-Deoxyadenosine + 2 Oxidized [2Fe-2S] ferredoxin (R12424, EC 2.8.1.8). Catalysed by lipoyl synthase: 111793397, 111801634, 111811728.

Glutathione biosynthesis, glutamate => glutathione (module M00118, complete in this genome)
(1) L-Glutamate => gamma-L-Glutamyl-L-cysteine. ATP + L-Glutamate + L-Cysteine <=> ADP + Orthophosphate + gamma-L-Glutamyl-L-cysteine (R00894, EC 6.3.2.2). Catalysed by glutamate---cysteine ligase: 111794754, 111808171.
(2) gamma-L-Glutamyl-L-cysteine => Glutathione. ATP + gamma-L-Glutamyl-L-cysteine + Glycine <=> ADP + Orthophosphate + Glutathione (R00497, EC 6.3.2.3). Catalysed by glutathione synthase: 111798317, 111798318.

Plastoquinone biosynthesis, homogentisate + solanesyl-PP => plastoquinol (module M00933, complete in this genome)
(1) Homogentisate + all-trans-Nonaprenyl diphosphate => 2-Methyl-6-solanyl-1,4-benzoquinol. Homogentisate + all-trans-Nonaprenyl diphosphate <=> 2-Methyl-6-solanyl-1,4-benzoquinol + Diphosphate + CO2 (R08782, EC 2.5.1.117). Catalysed by homogentisate solanesyltransferase: 111790845, 111790846, 111799849, 111799850.
(2) 2-Methyl-6-solanyl-1,4-benzoquinol => Plastoquinol-9. S-Adenosyl-L-methionine + 2-Methyl-6-solanyl-1,4-benzoquinol <=> S-Adenosyl-L-homocysteine + Plastoquinol-9 (R10709, EC 2.1.1.295). Catalysed by MPBQ/MSBQ methyltransferase: 111795869, APG1.

Pimeloyl-ACP biosynthesis, BioC-BioH pathway, malonyl-ACP => pimeloyl-ACP (module M00572, partly present)
(1) Malonyl-[acyl-carrier protein] => Malonyl-[acp] methyl ester. Reaction R09543. No gene is listed for this step.
(2) Malonyl-[acp] methyl ester => 3-Ketoglutaryl-[acp] methyl ester. Malonyl-[acp] methyl ester + Malonyl-[acyl-carrier protein] <=> 3-Ketoglutaryl-[acp] methyl ester + CO2 + Acyl-carrier protein (R10115, EC 2.3.1.179). Catalysed by 3-oxoacyl-[acyl-carrier-protein] synthase II: 111779985, 111782567, 111782568, 111782569, 111782571, 111793252, 111795858, 111799152, 111801832.
(3) 3-Ketoglutaryl-[acp] methyl ester => 3-Hydroxyglutaryl-[acp] methyl ester. 3-Ketoglutaryl-[acp] methyl ester + NADPH + H+ <=> 3-Hydroxyglutaryl-[acp] methyl ester + NADP+ (R10116, EC 1.1.1.100). Catalysed by 3-oxoacyl-[acyl-carrier protein] reductase: 111781624, 111799246, 111801031, 111805235.
(4) 3-Hydroxyglutaryl-[acp] methyl ester => Enoylglutaryl-[acp] methyl ester. 3-Hydroxyglutaryl-[acp] methyl ester <=> Enoylglutaryl-[acp] methyl ester + H2O (R10117, EC 4.2.1.59). Catalysed by 3-hydroxyacyl-[acyl-carrier-protein] dehydratase: 111778171, 111809739.
(5) Enoylglutaryl-[acp] methyl ester => Glutaryl-[acp] methyl ester. Enoylglutaryl-[acp] methyl ester + NADPH + H+ <=> Glutaryl-[acp] methyl ester + NADP+ (R10118, EC 1.3.1.10). Catalysed by enoyl-[acyl-carrier protein] reductase I: 111777869, 111793288, 111794995.
(6) Glutaryl-[acp] methyl ester => 3-Ketopimeloyl-[acp] methyl ester. Glutaryl-[acp] methyl ester + Malonyl-[acyl-carrier protein] <=> 3-Ketopimeloyl-[acp] methyl ester + CO2 + Acyl-carrier protein (R10119, EC 2.3.1.179). Catalysed by 3-oxoacyl-[acyl-carrier-protein] synthase II: 111779985, 111782567, 111782568, 111782569, 111782571, 111793252, 111795858, 111799152, 111801832.
(7) 3-Ketopimeloyl-[acp] methyl ester => 3-Hydroxypimeloyl-[acp] methyl ester. 3-Ketopimeloyl-[acp] methyl ester + NADPH + H+ <=> 3-Hydroxypimeloyl-[acp] methyl ester + NADP+ (R10120, EC 1.1.1.100). Catalysed by 3-oxoacyl-[acyl-carrier protein] reductase: 111781624, 111799246, 111801031, 111805235.
(8) 3-Hydroxypimeloyl-[acp] methyl ester => Enoylpimeloyl-[acp] methyl ester. 3-Hydroxypimeloyl-[acp] methyl ester <=> Enoylpimeloyl-[acp] methyl ester + H2O (R10121, EC 4.2.1.59). Catalysed by 3-hydroxyacyl-[acyl-carrier-protein] dehydratase: 111778171, 111809739.
(9) Enoylpimeloyl-[acp] methyl ester => Pimeloyl-[acyl-carrier protein] methyl ester. Enoylpimeloyl-[acp] methyl ester + NADPH + H+ <=> Pimeloyl-[acyl-carrier protein] methyl ester + NADP+ (R10122, EC 1.3.1.10). Catalysed by enoyl-[acyl-carrier protein] reductase I: 111777869, 111793288, 111794995.
(10) Pimeloyl-[acyl-carrier protein] methyl ester => Pimeloyl-[acyl-carrier protein]. Reaction R09725. No gene is listed for this step.

Heme biosynthesis, bacteria, glutamyl-tRNA => coproporphyrin III => heme (module M00926, partly present)
(1) L-Glutamyl-tRNA(Glu) => (S)-4-Amino-5-oxopentanoate. Reaction R04109 (111804915, 111811412), as in step 2 of module M00121.
(2) (S)-4-Amino-5-oxopentanoate => 5-Aminolevulinate. Reaction R02272 (111776239, 111792718), as in step 3 of module M00121.
(3) 5-Aminolevulinate => Porphobilinogen. Reaction R00036 (111795057), as in step 4 of module M00121.
(4) Porphobilinogen => Hydroxymethylbilane. Reaction R00084 (111787740, 111791833), as in step 5 of module M00121.
(5) Hydroxymethylbilane => Uroporphyrinogen III. Reaction R03165 (111798445, 111806046), as in step 6 of module M00121.
(6) Uroporphyrinogen III => Coproporphyrinogen III. Reaction R03197 (HEME1, 111801269, 111804204, 111810739), as in step 7 of module M00121.
(7) Coproporphyrinogen III => Coproporphyrin III. Coproporphyrinogen III + 3 Oxygen <=> Coproporphyrin III + 3 Hydrogen peroxide (R04178, EC 1.3.3.15). Catalysed by protoporphyrinogen/coproporphyrinogen III oxidase: 111806315, 111808794, HEMG2.
(8) Coproporphyrin III => Fe-coproporphyrin III. Fe-coproporphyrin III + 2 H+ <=> Coproporphyrin III + Fe2+ (R11329, EC 4.99.1.9). Catalysed by protoporphyrin/coproporphyrin ferrochelatase: FC2, 111798095, 111805636.
(9) Fe-coproporphyrin III => Heme. Reaction R11522. No gene is listed for this step.

Siroheme biosynthesis, glutamyl-tRNA => siroheme (module M00846, partly present)
(1) L-Glutamyl-tRNA(Glu) => (S)-4-Amino-5-oxopentanoate. Reaction R04109 (111804915, 111811412), as in step 2 of module M00121.
(2) (S)-4-Amino-5-oxopentanoate => 5-Aminolevulinate. Reaction R02272 (111776239, 111792718), as in step 3 of module M00121.
(3) 5-Aminolevulinate => Porphobilinogen. Reaction R00036 (111795057), as in step 4 of module M00121.
(4) Porphobilinogen => Hydroxymethylbilane. Reaction R00084 (111787740, 111791833), as in step 5 of module M00121.
(5) Hydroxymethylbilane => Uroporphyrinogen III. Reaction R03165 (111798445, 111806046), as in step 6 of module M00121.
(6) Uroporphyrinogen III => Precorrin 2. 2 S-Adenosyl-L-methionine + Uroporphyrinogen III <=> 2 S-Adenosyl-L-homocysteine + Precorrin 2 (R03194, EC 2.1.1.107). Catalysed by uroporphyrin-III C-methyltransferase: UPM1 (111807000).
(7) Precorrin 2 => Sirohydrochlorin. Reaction R03947. No gene is listed for this step.
(8) Sirohydrochlorin => Siroheme. Siroheme + 2 H+ <=> Fe2+ + Sirohydrochlorin (R02864, EC 4.99.1.4). Catalysed by sirohydrochlorin ferrochelatase: 111807148, 111809454.

Ubiquinone biosynthesis, eukaryotes, 4-hydroxybenzoate + polyprenyl-PP => ubiquinone (module M00128, partly present)
(1) 4-Hydroxybenzoate + all-trans-Polyprenyl diphosphate => 4-Hydroxy-3-polyprenylbenzoate. all-trans-Polyprenyl diphosphate + 4-Hydroxybenzoate <=> 4-Hydroxy-3-polyprenylbenzoate + Diphosphate (R05000, EC 2.5.1.39). Catalysed by 4-hydroxybenzoate polyprenyltransferase: PPT1 (111791590).
(2) 4-Hydroxy-3-polyprenylbenzoate => 3,4-Dihydroxy-5-polyprenylbenzoate. 4-Hydroxy-3-polyprenylbenzoate + 2 Reduced [2Fe-2S] ferredoxin + Oxygen + 2 H+ <=> 3,4-Dihydroxy-5-polyprenylbenzoate + 2 Oxidized [2Fe-2S] ferredoxin + H2O (R08770, EC 1.14.15.45). Catalysed by 4-hydroxy-3-polyprenylbenzoate 5-hydroxylase / 2-methoxy-6-polyprenylphenol 4-hydroxylase: 111810688.
(3) 3,4-Dihydroxy-5-polyprenylbenzoate => 3-Methoxy-4-hydroxy-5-polyprenylbenzoate. 3,4-Dihydroxy-5-polyprenylbenzoate + S-Adenosyl-L-methionine <=> 3-Methoxy-4-hydroxy-5-polyprenylbenzoate + S-Adenosyl-L-homocysteine (R08771, EC 2.1.1.114). Catalysed by polyprenyldihydroxybenzoate methyltransferase / 3-demethylubiquinol 3-O-methyltransferase: COQ3 (111794669).
(4) 3-Methoxy-4-hydroxy-5-polyprenylbenzoate => 2-Polyprenyl-6-methoxyphenol. 3-Methoxy-4-hydroxy-5-polyprenylbenzoate <=> 2-Polyprenyl-6-methoxyphenol + CO2 (R08772, EC 4.1.1.130). Catalysed by 4-hydroxy-3-methoxy-5-polyprenylbenzoate decarboxylase: 111798718, 111805456.
(5) 2-Polyprenyl-6-methoxyphenol => 2-Methoxy-6-all-trans-polyprenyl-1,4-benzoquinol. 2-Polyprenyl-6-methoxyphenol + 2 Reduced [2Fe-2S] ferredoxin + Oxygen + 2 H+ <=> 2-Methoxy-6-all-trans-polyprenyl-1,4-benzoquinol + 2 Oxidized [2Fe-2S] ferredoxin + H2O (R13426, EC 1.14.15.46). Catalysed by 4-hydroxy-3-polyprenylbenzoate 5-hydroxylase / 2-methoxy-6-polyprenylphenol 4-hydroxylase: 111810688.
(6) 2-Methoxy-6-all-trans-polyprenyl-1,4-benzoquinol => 5-Methoxy-2-methyl-3-(all-trans-polyprenyl)benzene-1,4-diol. S-Adenosyl-L-methionine + 2-Methoxy-6-all-trans-polyprenyl-1,4-benzoquinol <=> S-Adenosyl-L-homocysteine + 5-Methoxy-2-methyl-3-(all-trans-polyprenyl)benzene-1,4-diol (R09737, EC 2.1.1.201). Catalysed by 2-methoxy-6-polyprenyl-1,4-benzoquinol methylase: 111783724, 111793555.
(7) 5-Methoxy-2-methyl-3-(all-trans-polyprenyl)benzene-1,4-diol => 2-Polyprenyl-3-methyl-6-methoxy-1,4-benzoquinone. Reaction R13456. No gene is listed for this step.
(8) 2-Polyprenyl-3-methyl-6-methoxy-1,4-benzoquinone => 2-Polyprenyl-3-methyl-5-hydroxy-6-methoxy-1,4-benzoquinone. Reaction R13408. No gene is listed for this step.
(9) 2-Polyprenyl-3-methyl-5-hydroxy-6-methoxy-1,4-benzoquinone => Ubiquinone. 2-Polyprenyl-3-methyl-5-hydroxy-6-methoxy-1,4-benzoquinone + S-Adenosyl-L-methionine <=> Ubiquinone + S-Adenosyl-L-homocysteine (R08781, EC 2.1.1.64). Catalysed by polyprenyldihydroxybenzoate methyltransferase / 3-demethylubiquinol 3-O-methyltransferase: COQ3.

Ascorbate biosynthesis, animals, glucose-1P => ascorbate (module M00129, partly present)
(1) D-Glucose 1-phosphate => UDP-glucose. UTP + D-Glucose 1-phosphate <=> Diphosphate + UDP-glucose (R00289, EC 2.7.7.9). Catalysed by UTP--glucose-1-phosphate uridylyltransferase: 111788957, 111789895, 111798657.
(2) UDP-glucose => UDP-glucuronate. UDP-glucose + H2O + 2 NAD+ <=> UDP-glucuronate + 2 NADH + 2 H+ (R00286, EC 1.1.1.22). Catalysed by UDPglucose 6-dehydrogenase: 111779942, 111788525, 111790914.
(3) UDP-glucuronate => beta-D-Glucuronoside. Reaction R01383. No gene is listed for this step.
(4) beta-D-Glucuronoside => D-Glucuronate. Reaction R01478. No gene is listed for this step.
(5) D-Glucuronate => L-Gulonate. L-Gulonate + NADP+ <=> D-Glucuronate + NADPH + H+ (R01481, EC 1.1.1.2). Catalysed by alcohol dehydrogenase (NADP+): 111782335, 111800188, 111804425.
(6) L-Gulonate => L-Gulono-1,4-lactone. Reaction R02933. No gene is listed for this step.
(7) L-Gulono-1,4-lactone => Ascorbate. L-Gulono-1,4-lactone + Oxygen <=> L-xylo-Hexulonolactone + Hydrogen peroxide (R03184, EC 1.1.3.8). Catalysed by L-gulonolactone oxidase: 111800661. Then: Ascorbate <=> L-xylo-Hexulonolactone (R00647). Non-enzymatic. Alternatively: L-Gulono-1,4-lactone + Oxygen <=> Ascorbate + Hydrogen peroxide (R10053, EC 1.1.3.8). Catalysed by L-gulonolactone oxidase: 111800661.

Pantothenate biosynthesis, valine/L-aspartate => pantothenate (module M00119, partly present)
(1) L-Valine <=> 3-Methyl-2-oxobutanoic acid. L-Valine + 2-Oxoglutarate <=> 3-Methyl-2-oxobutanoic acid + L-Glutamate (R01214, EC 2.6.1.42). Catalysed by branched-chain amino acid aminotransferase: 111781170, 111784718, 111798920, 111803158, 111806144.
(2) 3-Methyl-2-oxobutanoic acid => 2-Dehydropantoate. 5,10-Methylenetetrahydrofolate + 3-Methyl-2-oxobutanoic acid + H2O <=> Tetrahydrofolate + 2-Dehydropantoate (R01226, EC 2.1.2.11). Catalysed by 3-methyl-2-oxobutanoate hydroxymethyltransferase: 111806561.
(3) 2-Dehydropantoate => (R)-Pantoate. Reaction R02472. No gene is listed for this step.
(4) New starting compound: L-Aspartate => beta-Alanine. Reaction R00489. No gene is listed for this step.
(5) (R)-Pantoate + beta-Alanine => Pantothenate. ATP + (R)-Pantoate + beta-Alanine <=> AMP + Diphosphate + Pantothenate (R02473, EC 6.3.2.1). Catalysed by pantoate--beta-alanine ligase: 111795304, 111811423.

C1-unit interconversion, prokaryotes (module M00140, partly present)
(1) Tetrahydrofolate => 5,10-Methylenetetrahydrofolate. 5,10-Methylenetetrahydrofolate + Glycine + H2O <=> Tetrahydrofolate + L-Serine (R00945, EC 2.1.2.1). Catalysed by glycine hydroxymethyltransferase: 111778891, 111782303, 111785356, 111788645, 111799174, 111799175, 111799176, 111799178, 111803196, 111804988, 111806459, 111807168, 111809980.
(2) 5,10-Methylenetetrahydrofolate <=> 5,10-Methenyltetrahydrofolate. Reaction R01220. No gene is listed for this step.
(3) 5,10-Methenyltetrahydrofolate <=> 10-Formyltetrahydrofolate. Reaction R01655. No gene is listed for this step.
(4) 10-Formyltetrahydrofolate => Tetrahydrofolate. Tetrahydrofolate + Formate + ATP <=> ADP + Orthophosphate + 10-Formyltetrahydrofolate (R00943, EC 6.3.4.3). Catalysed by formate--tetrahydrofolate ligase: THFS (111794071).

Further reactions
2-Oxo-3-hydroxy-4-phosphobutanoate <=> O-Phospho-4-hydroxy-L-threonine. O-Phospho-4-hydroxy-L-threonine + 2-Oxoglutarate <=> 2-Oxo-3-hydroxy-4-phosphobutanoate + L-Glutamate (R05085, EC 2.6.1.52). Catalysed by phosphoserine aminotransferase: 111800399.
Pyridoxine phosphate => Pyridoxal phosphate. Pyridoxine phosphate + Oxygen <=> Hydrogen peroxide + Pyridoxal phosphate (R00278, EC 1.4.3.5). Catalysed by pyridoxamine 5'-phosphate oxidase: 111790631.
L-Glutamine => Carbamoyl phosphate. 2 ATP + L-Glutamine + HCO3- + H2O <=> 2 ADP + Orthophosphate + L-Glutamate + Carbamoyl phosphate (R00575, EC 6.3.5.5). Catalysed by carbamoyl-phosphate synthase large subunit: 111787866, 111796811; carbamoyl-phosphate synthase small subunit: 111778801, 111794347.
Carbamoyl phosphate => N-Carbamoyl-L-aspartate. Carbamoyl phosphate + L-Aspartate <=> Orthophosphate + N-Carbamoyl-L-aspartate (R01397, EC 2.1.3.2). Catalysed by aspartate carbamoyltransferase catalytic subunit: PYRB (111810676).
N-Carbamoyl-L-aspartate => (S)-Dihydroorotate. (S)-Dihydroorotate + H2O <=> N-Carbamoyl-L-aspartate (R01993, EC 3.5.2.3). Catalysed by dihydroorotase: PYR4 (111791158).
(S)-Dihydroorotate => Orotate. (S)-Dihydroorotate + Quinone <=> Orotate + Hydroquinone (R01868, EC 1.3.5.2). Catalysed by dihydroorotate dehydrogenase: 111784837.
Orotate + 5-Phospho-alpha-D-ribose 1-diphosphate => Orotidine 5'-phosphate. Orotidine 5'-phosphate + Diphosphate <=> Orotate + 5-Phospho-alpha-D-ribose 1-diphosphate (R01870, EC 2.4.2.10). Catalysed by uridine monophosphate synthetase: 111808426, 111810509.
Orotidine 5'-phosphate => UMP. Orotidine 5'-phosphate <=> UMP + CO2 (R00965, EC 4.1.1.23). Catalysed by uridine monophosphate synthetase: 111808426, 111810509.
3-Aminopropanal => beta-Alanine. 3-Aminopropanal + NAD+ + H2O <=> beta-Alanine + NADH + H+ (R00904, EC 1.2.1.3). Catalysed by aldehyde dehydrogenase (NAD+): 111789311, 111794107, 111794737, 111796560, 111797007, 111798692, 111805898, ALDH3F1 (111809857).
8-Amino-7-(carboxyamino)nonanoate => Dethiobiotin. 8-Amino-7-(carboxyamino)nonanoate + ATP <=> Dethiobiotin + ADP + Orthophosphate (R12934, EC 6.3.3.3). Catalysed by bifunctional dethiobiotin synthetase / spermidine---8-amino-7-oxononanoate transaminase: BIO1.
D-Ribose 5-phosphate + D-Glyceraldehyde 3-phosphate + L-Glutamine => Pyridoxal phosphate. D-Ribose 5-phosphate + D-Glyceraldehyde 3-phosphate + L-Glutamine <=> Pyridoxal phosphate + L-Glutamate + 3 H2O + Orthophosphate (R10089, EC 4.3.3.6). Catalysed by pyridoxal 5'-phosphate synthase pdxS subunit: 111777217, 111779186, 111790758, 111799973; pyridoxal 5'-phosphate synthase pdxT subunit: 111776766, 111786771, 111796024.
Chorismate => 4-Amino-4-deoxychorismate. Chorismate + L-Glutamine <=> 4-Amino-4-deoxychorismate + L-Glutamate (R01716, EC 2.6.1.85). Catalysed by para-aminobenzoate synthetase: 111796007, 111801450.
4-Amino-4-deoxychorismate => 4-Aminobenzoate. 4-Amino-4-deoxychorismate <=> 4-Aminobenzoate + Pyruvate (R05553, EC 4.1.3.38). Catalysed by 4-amino-4-deoxychorismate lyase: ADCL (111785344), 111796853.
Phylloquinone => Phylloquinol. Phylloquinone + NADH + H+ <=> Phylloquinol + NAD+ (R03816, EC 1.6.5.2). Catalysed by NAD(P)H dehydrogenase (quinone): 111781435, 111783843, 111786157, 111790819, 111794494, 111795257, 111804054, 111804435.
Heme => Heme O. Heme + H2O + trans,trans-Farnesyl diphosphate <=> Heme O + Diphosphate (R07411, EC 2.5.1.141). Catalysed by heme o synthase: 111791320, 111800219.
Heme O => Heme A. Heme O + H2O + 2 Acceptor <=> Heme A + 2 Reduced acceptor (R07412, EC 1.17.99.9). Catalysed by heme a synthase: COX15 (111810723).
GTP => 7,8-Dihydroneopterin 3'-triphosphate. GTP + H2O <=> 7,8-Dihydroneopterin 3'-triphosphate + Formate (R00424, EC 3.5.4.16). Catalysed by GTP cyclohydrolase IA: 111779261, 111806853.
4-Methyl-5-(2-phosphooxyethyl)thiazole + 4-Amino-5-hydroxymethyl-2-methylpyrimidine diphosphate => Thiamin monophosphate. 4-Amino-5-hydroxymethyl-2-methylpyrimidine diphosphate + 4-Methyl-5-(2-phosphooxyethyl)thiazole <=> Diphosphate + Thiamin monophosphate (R03223, EC 2.5.1.3). Catalysed by hydroxymethylpyrimidine kinase / phosphomethylpyrimidine kinase / thiamine-phosphate diphosphorylase: TH1.
Menaquinone => Menaquinol. Menaquinone + H+ + NADH <=> Menaquinol + NAD+ (R02964, EC 1.6.5.2). Catalysed by NAD(P)H dehydrogenase (quinone): 111781435, 111783843, 111786157, 111790819, 111794494, 111795257, 111804054, 111804435.
NAD+ => NADP+. ATP + NAD+ <=> ADP + NADP+ (R00104, EC 2.7.1.23). Catalysed by NAD+ kinase: NADK3 (111776471), 111780653, 111793957, 111808826, 111810449.
Dihydrofolate <=> Folate. Dihydrofolate + NAD+ <=> Folate + NADH + H+ (R02235, EC 1.5.1.3). Catalysed by dihydrofolate reductase / thymidylate synthase: 111777623, 111794868.
Folate => Tetrahydrofolate. Tetrahydrofolate + 2 NAD+ <=> Folate + 2 NADH + 2 H+ (R00937, EC 1.5.1.3). Catalysed by dihydrofolate reductase / thymidylate synthase: 111777623, 111794868.
Tetrahydrofolate <=> THF-L-glutamate. ATP + Tetrahydrofolate + L-Glutamate <=> ADP + Orthophosphate + THF-L-glutamate (R00942, EC 6.3.2.17). Catalysed by folylpolyglutamate synthase: DFC, 111795361, 111808853.
Folate => Tetrahydrofolate. Tetrahydrofolate + 2 NADP+ <=> Folate + 2 NADPH + 2 H+ (R00940, EC 1.5.1.3). Catalysed by dihydrofolate reductase / thymidylate synthase: 111777623, 111794868.
Dihydrofolate <=> Folate. Dihydrofolate + NADP+ <=> Folate + NADPH + H+ (R02236, EC 1.5.1.3). Catalysed by dihydrofolate reductase / thymidylate synthase: 111777623, 111794868.
UDP-glucuronate <=> UDP-D-galacturonate (R01385, EC 5.1.3.6). Catalysed by UDP-glucuronate 4-epimerase: 111779040, 111779867, GAE1 (111784877), 111790602, 111793034, 111799249, 111801086, 111806187, GAE5 (111810900), 111811696.
D-Galacturonate => L-Galactonate. L-Galactonate + NADP+ <=> D-Galacturonate + NADPH + H+ (R07676, EC 1.1.1.365). Catalysed by D-galacturonate reductase: 111776980.
4-Amino-5-hydroxymethyl-2-methylpyrimidine => 4-Amino-2-methyl-5-(phosphooxymethyl)pyrimidine. ATP + 4-Amino-5-hydroxymethyl-2-methylpyrimidine <=> ADP + 4-Amino-2-methyl-5-(phosphooxymethyl)pyrimidine (R03471, EC 2.7.1.49). Catalysed by hydroxymethylpyrimidine kinase / phosphomethylpyrimidine kinase / thiamine-phosphate diphosphorylase: TH1.
5-(2-Hydroxyethyl)-4-methylthiazole => 4-Methyl-5-(2-phosphooxyethyl)thiazole. ATP + 5-(2-Hydroxyethyl)-4-methylthiazole <=> ADP + 4-Methyl-5-(2-phosphooxyethyl)thiazole (R04448, EC 2.7.1.50). Catalysed by hydroxyethylthiazole kinase: 111800411.
Enzyme N6-(dihydrolipoyl)lysine <=> Enzyme N6-(lipoyl)lysine. Enzyme N6-(dihydrolipoyl)lysine + NAD+ <=> Enzyme N6-(lipoyl)lysine + NADH + H+ (R07618, EC 1.8.1.4). Catalysed by dihydrolipoyl dehydrogenase: 111778603, 111790770, 111800316, 111807385.
Pyridoxal <=> Pyridoxal phosphate. Pyridoxal phosphate + H2O <=> Pyridoxal + Orthophosphate (R00173, EC 3.1.3.74). Catalysed by pyridoxal phosphate phosphatase PHOSPHO2: 111779105, 111779631, PEPC1 (111806844).
Pyridoxal <=> Pyridoxal phosphate. ATP + Pyridoxal <=> ADP + Pyridoxal phosphate (R00174, EC 2.7.1.35). Catalysed by pyridoxine kinase: 111789435, 111791726.
L-Methionine => S-Adenosyl-L-methionine. Orthophosphate + Diphosphate + S-Adenosyl-L-methionine <=> ATP + L-Methionine + H2O (R00177, EC 2.5.1.6). Catalysed by S-adenosylmethionine synthetase: 111778591, 111781955, 111786323, 111789227, 111790795, 111803274, 111806663.
Nicotinate => Nicotinate D-ribonucleotide. Nicotinate D-ribonucleotide + Diphosphate + ADP + Orthophosphate <=> Nicotinate + 5-Phospho-alpha-D-ribose 1-diphosphate + ATP + H2O + H+ (R01724, EC 6.3.4.21). Catalysed by nicotinate phosphoribosyltransferase: 111777346, 111795476.
Pyridoxine <=> Pyridoxine phosphate. ATP + Pyridoxine <=> ADP + Pyridoxine phosphate (R01909, EC 2.7.1.35). Catalysed by pyridoxine kinase: 111789435, 111791726.
Pyridoxine <=> Pyridoxine phosphate. Pyridoxine + Orthophosphate <=> Pyridoxine phosphate + H2O (R01911, EC 3.1.3.74). Catalysed by pyridoxal phosphate phosphatase PHOSPHO2: 111779105, 111779631, PEPC1.
3-(4-Hydroxyphenyl)pyruvate => Homogentisate. 3-(4-Hydroxyphenyl)pyruvate + Oxygen <=> Homogentisate + CO2 (R02521, EC 1.13.11.27). Catalysed by 4-hydroxyphenylpyruvate dioxygenase: PDS1 (111789016), 111797268.
L-Cysteine => [Enzyme]-S-sulfanylcysteine. [Enzyme]-cysteine + L-Cysteine <=> [Enzyme]-S-sulfanylcysteine + L-Alanine (R07460, EC 2.8.1.7). Catalysed by cysteine desulfurase: NFS1 (111781789).
THF-polyglutamate <=> THF-polyglutamate. ATP + THF-polyglutamate(n) + L-Glutamate <=> ADP + Orthophosphate + THF-polyglutamate(n+1) (R04241, EC 6.3.2.17). Catalysed by folylpolyglutamate synthase: DFC, 111795361, 111808853.
THF-polyglutamate => Tetrahydrofolate. THF-polyglutamate + (n-1) H2O <=> Tetrahydrofolate + (n-1) L-Glutamate (R04242, EC 3.4.19.9). Catalysed by gamma-glutamyl hydrolase: 111789236.

Modules complete in this genome
Tocopherol/tocotorienol biosynthesis, homogentisate + phytyl/geranylgeranyl-PP => tocopherol/tocotorienol (M00112)
Riboflavin biosynthesis, plants and bacteria, GTP => riboflavin/FMN/FAD (M00125)
Tetrahydrofolate biosynthesis, GTP => THF (M00126)
Adenine ribonucleotide biosynthesis, IMP => ADP,ATP (M00049)
Pyrimidine ribonucleotide biosynthesis, UMP => UDP/UTP,CDP/CTP (M00052)
Ascorbate biosynthesis, plants, fructose-6P => ascorbate (M00114)
NAD biosynthesis, aspartate => quinolinate => NAD (M00115)
Glutathione biosynthesis, glutamate => glutathione (M00118)
Coenzyme A biosynthesis, pantothenate => CoA (M00120)
Heme biosynthesis, plants and bacteria, glutamate => heme (M00121)
Biotin biosynthesis, pimeloyl-ACP/CoA => biotin (M00123)
Lipoic acid biosynthesis, plants and bacteria, octanoyl-ACP => dihydrolipoyl-E2/H (M00881)
Lipoic acid biosynthesis, eukaryotes, octanoyl-ACP => dihydrolipoyl-H (M00882)
Molybdenum cofactor biosynthesis, GTP => molybdenum cofactor (M00880)
Phylloquinone biosynthesis, chorismate (+ phytyl-PP) => phylloquinol (M00932)
Plastoquinone biosynthesis, homogentisate + solanesyl-PP => plastoquinol (M00933)
Pyridoxal phosphate biosynthesis, R5P + glyceraldehyde-3P + glutamine => pyridoxal-P (M00916)
Thiamine biosynthesis, plants, AIR (+ NAD+) => TMP/thiamine/TPP (M00897)
